isoprene biosynthesis II (engineered) in Limosilactobacillus fermentum IFO 3956
Subsystem of Generated by homology with MetaCyc database (JunGeng/Microbiota-D3), a genome-scale metabolic model of Limosilactobacillus fermentum IFO 3956. It holds 5 reactions and 5 genes.

reaction | equation | compartment | EC | gene rule | PMID
diphosphomevalonate decarboxylase;mevalonate diphosphate decarboxylase | ATP + (R)-mevalonate diphosphate → ADP + CO2 + isopentenyl diphosphate + phosphate | system | 4.1.1.33 | WP_012391412.1 | -
isopentenyl-diphosphate Delta-isomerase;isopentenyl-diphosphate delta-isomerase;isopentenyl diphosphate isomerase;isopentenyl pyrophosphate isomerase;IPP isomerase | isopentenyl diphosphate ⇌ dimethylallyl diphosphate | system | 5.3.3.2 | fni | -
acetyl-CoA C-acetyltransferase;acetoacetyl-CoA thiolase;acetyl-CoA acetyltransferase;acetoacetyl-CoA beta-ketothiolase | 2 acetyl-CoA ⇌ acetoacetyl-CoA + coenzyme A | system | 2.3.1.9 | FA028_RS06190 or WP_012390791.1 | -
hydroxymethylglutaryl CoA synthase;hydroxymethylglutaryl-CoA synthase;hydroxymethyl glutaryl-CoA synthase | acetoacetyl-CoA + acetyl-CoA + H2O ⇌ (S)-3-hydroxy-3-methylglutaryl-CoA + coenzyme A + H+ | system | 2.3.3.10 | WP_012391087.1 | -
3-hydroxy-3-methylglutaryl-CoA reductase;3-hydroxy-3-methylglutaryl coenzyme A reductase;3-hydroxy-3-methylglutaryl-coenzyme A reductase;hydroxymethylglutaryl-CoA reductase;3-hydroxy-3methylglutary-CoA reductase | coenzyme A + (R)-mevalonate + 2 NADP+ ⇌ (S)-3-hydroxy-3-methylglutaryl-CoA + 2 NADPH + 2 H+ | system | 1.1.1.34 | WP_012390791.1 | -